One subsystem of iEC1364_W_unique_geranyl (ivanmm25/FLYCOP_tools), a genome-scale metabolic model of an organism or community that the file does not name: 8 reactions and 10 genes.
The model file names no subsystems; reactions are grouped by the subsystem or pathway that their identifiers have in BiGG, VMH, KEGG or MetaCyc, so a group may be only a fragment of its pathway.

reaction | equation | compartment | EC | gene rule | PMID
Isocitrate lyase | Isocitrate => Succinate + Glyoxylate | cytosol | 4.1.3.1 | ECW_m4374 | -
Malate synthase | H2O + Acetyl-CoA + Glyoxylate => H+ + CoA + L-Malate | cytosol | 2.3.3.9 | ECW_m4373 or ECW_m3242 | -
Malic enzyme (NAD) | NAD+ + L-Malate => NADH + CO2 + Pyruvate | cytosol | 1.1.1.38, 1.1.1.39 | ECW_m1607 | -
Malic enzyme (NADP) | NADP+ + L-Malate => NADPH + CO2 + Pyruvate | cytosol | 1.1.1.40 | ECW_m2682 | -
Inorganic diphosphatase | H2O + Diphosphate => 2 Phosphate + H+ | cytosol | 3.6.1.1 | ECW_m2950 or ECW_m4588 or ECW_m2725 | -
Inorganic triphosphatase | H2O + Inorganic triphosphate => Phosphate + H+ + Diphosphate | cytosol | 3.6.1.25 | ECW_m2725 or ECW_m2950 | -
Phosphoenolpyruvate carboxylase | H2O + CO2 + Phosphoenolpyruvate => Phosphate + H+ + Oxaloacetate | cytosol | 4.1.1.31 | ECW_m4312 | -
Phosphoenolpyruvate carboxykinase | ATP + Oxaloacetate => ADP + CO2 + Phosphoenolpyruvate | cytosol | 4.1.1.49 | ECW_m3658 | -

Genes: ECW_m4374, ECW_m4373, ECW_m3242, ECW_m1607, ECW_m2682, ECW_m2950, ECW_m4588, ECW_m2725, ECW_m4312, ECW_m3658

Subsystem: Anaplerotic Reactions